Fatty Acid Metabolism in an organism or community that the file does not name
Subsystem of SRR9275182.asm1 (Gibbons-Lab/2021_microbiome_course_data), a genome-scale metabolic model of an organism or community that the file does not name. It holds 65 reactions and 12 genes.
The model file names no subsystems; reactions are grouped by the subsystem or pathway that their identifiers have in BiGG, VMH, KEGG or MetaCyc, so a group may be only a fragment of its pathway.

1. 3 hydroxyacyl CoA dehydratase  3 hydroxyheptanoyl CoA (ECOAH14)
   H2O + Hep 2 enoyl CoA <=> 3 Hydroxyheptanoyl CoA  (cytosol)
   Genes: k141_36_15

2. 3 hydroxyacyl CoA dehydrogenase   3 oxoheptaryl CoA (HACD10i)
   3 Hydroxyheptanoyl CoA + NAD+ => 3 oxoheptanoyl CoA + H+ + NADH  (cytosol)
   Genes: k141_36_15

3. 3 hydroxyacyl CoA dehydratase  3 hydroxynonanoyl CoA (ECOAH15)
   H2O + Nona 2 enoyl CoA <=> 3 Hydroxynonanoyl CoA  (cytosol)
   Genes: k141_36_15

4. 3 hydroxyacyl CoA dehydrogenase  3 oxononaryl CoA (HACD11i)
   3 Hydroxynonanoyl CoA + NAD+ => 3 Oxononanoyl CoA + H+ + NADH  (cytosol)
   Genes: k141_36_15

5. 3 hydroxyacyl CoA dehydratase  3 hydroxyphenyldecanoyl CoA (ECOAH16)
   H2O + Phenyl deca 2 enoyl CoA <=> 3 Hydroxyphenyldecanoyl CoA  (cytosol)
   Genes: k141_36_15

6. 3 hydroxyacyl CoA dehydrogenase  3 oxophenydecanoyl CoA (HACD12i)
   3 Hydroxyphenyldecanoyl CoA + NAD+ => 3 Oxophenyldecanoyl CoA + H+ + NADH  (cytosol)
   Genes: k141_36_15

7. 3 hydroxyacyl CoA dehydratase  3 hydroxyphenylnonanoyl CoA (ECOAH17)
   H2O + Phenyl nona 2 enoyl CoA <=> 3 Hydroxyphenylnonanoyl CoA  (cytosol)
   Genes: k141_36_15

8. 3 hydroxyacyl CoA dehydrogenase  3 oxophenynonanoyl CoA (HACD13i)
   3 Hydroxyphenylnonanoyl CoA + NAD+ => 3 Oxophenylnonanoyl CoA + H+ + NADH  (cytosol)
   Genes: k141_36_15

9. 3 hydroxyacyl CoA dehydratase  3 hydroxyphenyloctanoyl CoA (ECOAH18)
   H2O + Phenyl octa 2 enoyl CoA <=> 3 Hydroxyphenyloctanoyl CoA  (cytosol)
   Genes: k141_36_15

10. 3 hydroxyacyl CoA dehydrogenase  3 oxophenyoctanoyl CoA (HACD14i)
   3 Hydroxyphenyloctanoyl CoA + NAD+ => 3 Oxophenyloctanoyl CoA + H+ + NADH  (cytosol)
   Genes: k141_36_15

11. 3 hydroxyacyl CoA dehydratase  3 hydroxyphenylheptanoyl CoA (ECOAH19)
   H2O + Phenyl hepta 2 enoyl CoA <=> 3 Hydroxyphenylheptanoyl CoA  (cytosol)
   Genes: k141_36_15

12. 3 hydroxyacyl CoA dehydrogenase  3 oxophenyheptanoyl CoA (HACD15i)
   3 Hydroxyphenylheptanoyl CoA + NAD+ => 3 Oxophenylheptanoyl CoA + H+ + NADH  (cytosol)
   Genes: k141_36_15

13. 3 hydroxyacyl CoA dehydratase  3 hydroxyphenylhexanoyl CoA (ECOAH20)
   H2O + Phenyl hexa 2 enoyl CoA <=> 3 Hydroxyphenylhexanoyl CoA  (cytosol)
   Genes: k141_36_15

14. 3 hydroxyacyl CoA dehydrogenase  3 oxophenyhexanoyl CoA (HACD16i)
   3 Hydroxyphenylhexanoyl CoA + NAD+ => 3 Oxophenylhexanoyl CoA + H+ + NADH  (cytosol)
   Genes: k141_36_15

15. 3 hydroxyacyl CoA dehydratase  3 hydroxyphenylpentanoyl CoA (ECOAH21)
   H2O + Phenyl pent 2 enoyl CoA <=> 3 Hydroxyphenylpentanoyl CoA  (cytosol)
   Genes: k141_36_15

16. 3 hydroxyacyl CoA dehydrogenase  3 oxophenypentanoyl CoA (HACD17i)
   3 Hydroxyphenylpentanoyl CoA + NAD+ => 3 Oxophenylpentanoyl CoA + H+ + NADH  (cytosol)
   Genes: k141_36_15

17. 3 hydroxyacyl CoA dehydratase  3 hydroxyphenylbutyryl CoA (ECOAH22)
   H2O + 4 Phenyl but 2 enoyl CoA <=> 3 Hydroxyphenylbutanoyl CoA  (cytosol)
   Genes: k141_36_15

18. 3 hydroxyacyl CoA dehydrogenase  3 oxophenybutyryl CoA (HACD18i)
   3 Hydroxyphenylbutanoyl CoA + NAD+ => 3 Oxophenylbutanoyl CoA + H+ + NADH  (cytosol)
   Genes: k141_36_15

19. 3 hydroxyacyl CoA dehydratase  3 hydroxy 6 acetylthiohexanoyl CoA (ECOAH23)
   6 acetylthiohex 2 enoyl CoA + H2O <=> 3 Hydroxy 6 acetylthiohexanoyl CoA  (cytosol)
   Genes: k141_36_15

20. 3 hydroxyacyl CoA dehydrogenase  3 oxo 6acetylthiohexanoyl CoA (HACD19i)
   3 Hydroxy 6 acetylthiohexanoyl CoA + NAD+ => 3 Oxo 6 acetylthiohexanoyl CoA + H+ + NADH  (cytosol)
   Genes: k141_36_15

21. 3 hydroxyacyl CoA dehydratase  3 hydroxy  7Z  tetradecenyl CoA (ECOAH27)
   S 3 hydroxy 7Z tetradecenyl CoA <=> H2O + Trans cis tetradeca 2 7 dienoyl CoA  (cytosol)
   Genes: k141_36_15

22. Acyl CoA dehydrogenase  cis tetradec 7 enoyl CoA (ACOAD24f)
   FAD + Tetradecenoyl-CoA (n-C14:1CoA) <=> FADH2 + Trans cis tetradeca 2 7 dienoyl CoA  (cytosol)

23. 3 hydroxyacyl CoA dehydratase  3 hydroxy  5Z  dodedecenyl CoA (ECOAH28)
   S 3 hydroxy 5Z dodedecenyl CoA <=> Trans cis dodedeca 2 5 dienoyl CoA + H2O  (cytosol)
   Genes: k141_36_15

24. Acyl CoA dehydrogenase  cis dodedec 5 enoyl CoA  C121d5 (ACOAD25f)
   Cis dodedec 5 enoyl CoA + FAD + H+ <=> Trans cis dodedeca 2 5 dienoyl CoA + FADH2  (cytosol)

25. 3 hydroxyacyl CoA dehydratase  3 hydroxy  5Z  tetradecenyl CoA (ECOAH31)
   3-hydroxy-(5Z)-dodecenoyl-CoA <=> H2O + Trans cis tetradeca 2 5 dienoyl CoA  (cytosol)
   Genes: k141_36_15

26. 3 hydroxyacyl CoA dehydratase  3 hydroxy  5Z 8Z  tetradec dienyl CoA (ECOAH36)
   S 3 hydroxy 5Z 8Z tetradecedienyl CoA <=> H2O + Trans cis cis tetradec 2 5 8 trienoyl CoA  (cytosol)
   Genes: k141_36_15

27. 3 hydroxyacyl CoA dehydratase  3 hydroxy  6Z  dodedecenyl CoA (ECOAH37)
   S 3 hydroxy 6Z dodedecenyl CoA <=> Trans cis dodedec 2 6 dienoyl CoA + H2O  (cytosol)
   Genes: k141_36_15

28. 3 hydroxyacyl CoA dehydratase  3 hydroxy  4Z  decenyl CoA (ECOAH38)
   3 Hydroxy 4Z decenoyl CoA <=> 2 trans 4 cis decadienoyl CoA + H2O  (cytosol)
   Genes: k141_36_15

29. 2 4 dienoyl CoA reductase (24DECOAR)
   2 trans 4 cis decadienoyl CoA + H+ + NADPH => Trans-Dec-2-enoyl-CoA + NADP+  (cytosol)
   Genes: k141_45_35

30. Acyl CoA dehydrogenase  4 cis decenoyl CoA (ACOAD34f)
   4 cis decenoyl CoA + FAD + 2 H+ <=> 2 trans 4 cis decadienoyl CoA + FADH2  (cytosol)

31. Linoleoyl-CoA hydrolase (18:2(9Z,12Z)) (FACOAE1829Z12Z), EC 3.1.2.2
   H2O + Linoleic coenzyme A => CoA + H+ + Linoleic acid (all cis C18:2) n-6  (cytosol)
   Genes: k141_26_58

32. Fatty acid  CoA ligase  tetradecenoate (FACOAL141), EC 6.2.1.3
   ATP + CoA + Tetradecenoate (n-C14:1) => AMP + Diphosphate + Tetradecenoyl-CoA (n-C14:1CoA)  (cytosol)
   Genes: k141_10_18 or k141_26_125 or k141_46_49 or k141_51_7 or k141_52_11

33. 3 hydroxyacyl CoA dehydrogenase  3 oxo  7Z  tetradecenyl CoA (HACD22i)
   S 3 hydroxy 7Z tetradecenyl CoA + NAD+ => 3 oxo 7Z tetradecenyl CoA + H+ + NADH  (cytosol)
   Genes: k141_36_15

34. Acetyl CoA C acyltransferase  cis dodedec 5 enoyl CoA  C121d5 (KAT22)
   3 oxo 7Z tetradecenyl CoA + CoA => Acetyl-CoA + Cis dodedec 5 enoyl CoA  (cytosol)

35. Fatty acid synthase  n C80   lumped reaction (FAS80_L), EC 2.3.1.85
   Acetyl-CoA + 8 H+ + 3 Malonyl CoA + 6 NADPH => 3 CO2 + 4 CoA + 2 H2O + 6 NADP+ + Octanoate (n-C8:0)  (cytosol)
   Genes: k141_0_8 or (k141_0_8 and k141_67_40)

36. Fatty acid synthase  n C100 (FAS100), EC 2.3.1.85
   3 H+ + Malonyl CoA + 2 NADPH + Octanoate (n-C8:0) => CO2 + CoA + Decanoate (n-C10:0) + H2O + 2 NADP+  (cytosol)
   Genes: k141_0_8 or (k141_0_8 and k141_67_40)

37. Fatty acid synthase  n C120 (FAS120), EC 2.3.1.85
   Decanoate (n-C10:0) + 3 H+ + Malonyl CoA + 2 NADPH => CO2 + CoA + Dodecanoate (n-C12:0) + H2O + 2 NADP+  (cytosol)
   Genes: k141_0_8 or (k141_0_8 and k141_67_40)

38. Fatty acid synthase  n C140 (FAS140), EC 2.3.1.85
   Dodecanoate (n-C12:0) + 3 H+ + Malonyl CoA + 2 NADPH => CO2 + CoA + H2O + 2 NADP+ + Tetradecanoate (n-C14:0)  (cytosol)
   Genes: k141_0_8 or (k141_0_8 and k141_67_40)

39. Fatty acid oxidation (tetradecanoate) (FAO1)
   ATP + 7 CoA + 6 FAD + 6 H2O + 6 NAD+ + Tetradecanoate (n-C14:0) => 7 Acetyl-CoA + AMP + 6 FADH2 + 6 H+ + 6 NADH + Diphosphate  (cytosol)
   Genes: k141_36_15

40. Fatty acid synthase  n C160 (FAS160), EC 2.3.1.85
   3 H+ + Malonyl CoA + 2 NADPH + Tetradecanoate (n-C14:0) => CO2 + CoA + H2O + Hexadecanoate (n-C16:0) + 2 NADP+  (cytosol)
   Genes: k141_0_8 or (k141_0_8 and k141_67_40)

41. Fatty acid oxidation (n-C16:0) (FAO2)
   ATP + 8 CoA + 7 FAD + 7 H2O + Hexadecanoate (n-C16:0) + 7 NAD+ => 8 Acetyl-CoA + AMP + 7 FADH2 + 7 H+ + 7 NADH + Diphosphate  (cytosol)
   Genes: k141_36_15

42. Fatty acid synthase  n C180 (FAS180), EC 2.3.1.85
   3 H+ + Hexadecanoate (n-C16:0) + Malonyl CoA + 2 NADPH => CO2 + CoA + H2O + 2 NADP+ + Octadecanoate (n-C18:0)  (cytosol)
   Genes: k141_0_8 or (k141_0_8 and k141_67_40)

43. Fatty acid oxidation (octadecanoate) (FAO3)
   ATP + 9 CoA + 8 FAD + 8 H2O + 8 NAD+ + Octadecanoate (n-C18:0) => 9 Acetyl-CoA + AMP + 8 FADH2 + 8 H+ + 8 NADH + Diphosphate  (cytosol)
   Genes: k141_36_15

44. Fatty acid synthase  n C181 (FAS181)
   4 H+ + Hexadecanoate (n-C16:0) + Malonyl CoA + 3 NADPH + O2 => CO2 + CoA + 3 H2O + 3 NADP+ + Octadecenoate (n-C18:1)  (cytosol)
   Genes: k141_0_8 and k141_67_40

45. FAO10
   ATP + 9 CoA + 7 FAD + 8 H2O + 8 NAD+ + Octadecenoate (n-C18:1) => 9 Acetyl-CoA + AMP + 7 FADH2 + 8 H+ + 8 NADH + Diphosphate  (cytosol)
   Genes: k141_36_15

46. Fatty acid synthase  n C161 (FAS161)
   4 H+ + Malonyl CoA + 3 NADPH + O2 + Tetradecanoate (n-C14:0) => CO2 + CoA + 3 H2O + Hexadecenoate (n-C16:1) + 3 NADP+  (cytosol)
   Genes: k141_0_8 and k141_67_40

47. FAO11
   ATP + 8 CoA + 6 FAD + 7 H2O + Hexadecenoate (n-C16:1) + 7 NAD+ => 8 Acetyl-CoA + AMP + 6 FADH2 + 7 H+ + 7 NADH + Diphosphate  (cytosol)
   Genes: k141_36_15

48. Long-Chain-Fatty-Acid Coenzyme A Ligase (HMR_0188)
   ATP + CoA + Dodecanoate (n-C12:0) => AMP + Dodecanoyl-CoA (n-C12:0CoA) + Diphosphate  (cytosol)
   Genes: k141_10_18 or k141_26_125 or k141_46_49 or k141_51_7 or k141_52_11

49. 3 hydroxyacyl CoA dehydrogenase  3 oxo  5Z  dodedecenyl CoA (HACD23i)
   S 3 hydroxy 5Z dodedecenyl CoA + NAD+ => 3 oxo 5Z dodedecenyl CoA + H+ + NADH  (cytosol)
   Genes: k141_36_15

50. Acetyl CoA C acyltransferase  cis dec 3 enoyl CoA  C101d3 (KAT23)
   3 oxo 5Z dodedecenyl CoA + CoA => Acetyl-CoA + 1-decanoyl-CoA  (cytosol)

51. Decenyl coa cis trans isomerization  cis dec 3 enoyl CoA (23CTI1)
   1-decanoyl-CoA => Trans-Dec-2-enoyl-CoA + H+  (cytosol)
   Genes: k141_36_15

52. 3 hydroxyacyl CoA dehydrogenase  3 oxo  5Z  tetradecenyl CoA (HACD26i)
   3-hydroxy-(5Z)-dodecenoyl-CoA + NAD+ => 3 oxo 5Z tetradecenyl CoA + H+ + NADH  (cytosol)
   Genes: k141_36_15

53. 3 hydroxyacyl CoA dehydrogenase  3 oxo  5Z 8Z  tetradec dienyl CoA (HACD31i)
   S 3 hydroxy 5Z 8Z tetradecedienyl CoA + NAD+ => 3 oxo 5Z 8Z tetradec dienyl CoA + H+ + NADH  (cytosol)
   Genes: k141_36_15

54. Acetyl CoA C acyltransferase  cis cis dodedec 3 6 dienoyl CoA (KAT31)
   3 oxo 5Z 8Z tetradec dienyl CoA + CoA => Acetyl-CoA + Cis cis dodedec 3 6 dienoyl CoA  (cytosol)

55. Cis trans isomerization  cis trans isomerization  3Z 6Z dodec dienoyl CoA (23CTI3)
   Cis cis dodedec 3 6 dienoyl CoA => Trans cis dodedec 2 6 dienoyl CoA  (cytosol)
   Genes: k141_36_15

56. 3 hydroxyacyl CoA dehydrogenase  3 oxo  6Z  dodedecenyl CoA (HACD32i)
   S 3 hydroxy 6Z dodedecenyl CoA + NAD+ => 3 oxo 6Z dodedecenyl CoA + H+ + NADH  (cytosol)
   Genes: k141_36_15

57. Acetyl CoA C acyltransferase  4 cis decenoyl CoA (KAT32)
   3 oxo 6Z dodedecenyl CoA + CoA => Acetyl-CoA + 4 cis decenoyl CoA  (cytosol)

58. 3 hydroxyacyl CoA dehydrogenase  3 oxo  4Z  decenyl CoA (HACD33i)
   3 Hydroxy 4Z decenoyl CoA + NAD+ => 3 oxo 4Z decenoyl CoA + H+ + NADH  (cytosol)
   Genes: k141_36_15

59. Palmitoyl Coenzyme A Hydrolase (HMR_0260)
   H2O + Vaccenyl coenzyme A => CoA + H+ + Vaccenic acid  (cytosol)
   Genes: k141_26_58

60. Malonyl-CoA Decarboxylase cytoplasmic (MCD), EC 4.1.1.9
   H+ + Malonyl CoA => Acetyl-CoA + CO2  (cytosol)
   Genes: k141_0_10 and k141_0_9

61. PLCD
   H2O + Phosphatidyl 1D myo inositol => 1,2-Diacyl-sn-glycerol (dihexadecanoyl, n-C16:0) + H+ + 1D-myo-Inositol 1-phosphate  (cytosol)

62. Fatty acid CoA thioesterase  pentanoate (FACOAE50)
   H2O + Pentanoyl-CoA => CoA + H+ + Pentanoate  (cytosol)
   Genes: k141_26_58

63. Fatty acid  CoA ligase  pentanoate (FACOAL50i)
   ATP + CoA + Pentanoate => AMP + Diphosphate + Pentanoyl-CoA  (cytosol)

64. Fatty acid CoA thioesterase  heptanoate (FACOAE70)
   H2O + Heptanoyl-COA => CoA + H+ + Heptanoate  (cytosol)
   Genes: k141_26_58

65. Acyl-CoA synthetase (7:0) (FACOAL_70_c)
   ATP + CoA + Heptanoate => AMP + Heptanoyl-COA + Diphosphate  (cytosol)
   Genes: k141_10_18

Genes: k141_36_15, k141_45_35, k141_26_58, k141_10_18, k141_26_125, k141_46_49, k141_51_7, k141_52_11, k141_0_8, k141_67_40, k141_0_10, k141_0_9